A KEGG organism pathway
Organism: Pantoea sp. MT58 (Prokaryotes > Bacteria > Enterobacteria > Pantoea)
The steps and any description are KEGG's general ones. This genome's genes are matched to them by orthology.
Only part of this genome's gene assignments is listed here. (part 1 of 7)

## Reaction sequence 1 (genes listed for only part of it)
1. Acetyl-[acyl-carrier protein] + Malonyl-[acyl-carrier protein] <=> Acetoacetyl-[acp]. Acetyl-[acyl-carrier protein] + Malonyl-[acyl-carrier protein] <=> Acetoacetyl-[acp] + CO2 + Acyl-carrier protein (R04355, EC 2.3.1.179, 2.3.1.41). Catalysed by 3-oxoacyl-[acyl-carrier-protein] synthase I: fabB (IAI47_06180); 3-oxoacyl-[acyl-carrier-protein] synthase II: fabF (IAI47_21695).
2. Acetoacetyl-[acp] <=> (3R)-3-Hydroxybutanoyl-[acyl-carrier protein]. Reaction R04533.
3. (3R)-3-Hydroxybutanoyl-[acyl-carrier protein] <=> But-2-enoyl-[acyl-carrier protein]. (3R)-3-Hydroxybutanoyl-[acyl-carrier protein] <=> But-2-enoyl-[acyl-carrier protein] + H2O (R04428, EC 4.2.1.59). Catalysed by 3-hydroxyacyl-[acyl-carrier protein] dehydratase / trans-2-decenoyl-[acyl-carrier protein] isomerase: fabA (IAI47_12660); 3-hydroxyacyl-[acyl-carrier-protein] dehydratase: fabZ (IAI47_15475).
4. But-2-enoyl-[acyl-carrier protein] <=> Butyryl-[acp]. Butyryl-[acp] + NAD+ <=> But-2-enoyl-[acyl-carrier protein] + NADH + H+ (R04429, EC 1.3.1.9). Catalysed by enoyl-[acyl-carrier protein] reductase I: fabI (IAI47_09355). Alternatively: Butyryl-[acp] + NADP+ <=> But-2-enoyl-[acyl-carrier protein] + NADPH + H+ (R04430, EC 1.3.1.10). Catalysed by enoyl-[acyl-carrier protein] reductase I: fabI.
5. Butyryl-[acp] + Malonyl-[acyl-carrier protein] <=> 3-Oxohexanoyl-[acp]. Butyryl-[acp] + Malonyl-[acyl-carrier protein] <=> 3-Oxohexanoyl-[acp] + CO2 + Acyl-carrier protein (R04952, EC 2.3.1.179, 2.3.1.41). Catalysed by 3-oxoacyl-[acyl-carrier-protein] synthase I: fabB; 3-oxoacyl-[acyl-carrier-protein] synthase II: fabF.
6. 3-Oxohexanoyl-[acp] <=> (3R)-3-Hydroxyhexanoyl-[acyl-carrier protein]. Reaction R04953.
7. (3R)-3-Hydroxyhexanoyl-[acyl-carrier protein] <=> trans-Hex-2-enoyl-[acp]. (3R)-3-Hydroxyhexanoyl-[acyl-carrier protein] <=> trans-Hex-2-enoyl-[acp] + H2O (R04954, EC 4.2.1.59). Catalysed by 3-hydroxyacyl-[acyl-carrier protein] dehydratase / trans-2-decenoyl-[acyl-carrier protein] isomerase: fabA; 3-hydroxyacyl-[acyl-carrier-protein] dehydratase: fabZ.
8. trans-Hex-2-enoyl-[acp] <=> Hexanoyl-[acp]. Hexanoyl-[acp] + NAD+ <=> trans-Hex-2-enoyl-[acp] + NADH + H+ (R04955, EC 1.3.1.9). Catalysed by enoyl-[acyl-carrier protein] reductase I: fabI. Alternatively: Hexanoyl-[acp] + NADP+ <=> trans-Hex-2-enoyl-[acp] + NADPH + H+ (R04956, EC 1.3.1.10). Catalysed by enoyl-[acyl-carrier protein] reductase I: fabI.
9. Hexanoyl-[acp] + Malonyl-[acyl-carrier protein] <=> 3-Oxooctanoyl-[acp]. Hexanoyl-[acp] + Malonyl-[acyl-carrier protein] <=> 3-Oxooctanoyl-[acp] + CO2 + Acyl-carrier protein (R04957, EC 2.3.1.179, 2.3.1.41). Catalysed by 3-oxoacyl-[acyl-carrier-protein] synthase I: fabB; 3-oxoacyl-[acyl-carrier-protein] synthase II: fabF.
10. 3-Oxooctanoyl-[acp] <=> (3R)-3-Hydroxyoctanoyl-[acyl-carrier protein]. Reaction R04536.
11. (3R)-3-Hydroxyoctanoyl-[acyl-carrier protein] <=> trans-Oct-2-enoyl-[acp]. (3R)-3-Hydroxyoctanoyl-[acyl-carrier protein] <=> trans-Oct-2-enoyl-[acp] + H2O (R04537, EC 4.2.1.59). Catalysed by 3-hydroxyacyl-[acyl-carrier protein] dehydratase / trans-2-decenoyl-[acyl-carrier protein] isomerase: fabA; 3-hydroxyacyl-[acyl-carrier-protein] dehydratase: fabZ.
12. trans-Oct-2-enoyl-[acp] <=> Octanoyl-[acp]. Octanoyl-[acp] + NAD+ <=> trans-Oct-2-enoyl-[acp] + NADH + H+ (R04958, EC 1.3.1.9). Catalysed by enoyl-[acyl-carrier protein] reductase I: fabI. Alternatively: Octanoyl-[acp] + NADP+ <=> trans-Oct-2-enoyl-[acp] + NADPH + H+ (R04959, EC 1.3.1.10). Catalysed by enoyl-[acyl-carrier protein] reductase I: fabI.
13. Octanoyl-[acp] + Malonyl-[acyl-carrier protein] <=> 3-Oxodecanoyl-[acp]. Octanoyl-[acp] + Malonyl-[acyl-carrier protein] <=> 3-Oxodecanoyl-[acp] + CO2 + Acyl-carrier protein (R04960, EC 2.3.1.179, 2.3.1.41). Catalysed by 3-oxoacyl-[acyl-carrier-protein] synthase I: fabB; 3-oxoacyl-[acyl-carrier-protein] synthase II: fabF.
14. 3-Oxodecanoyl-[acp] <=> (3R)-3-Hydroxydecanoyl-[acyl-carrier protein]. Reaction R04534.
15. (3R)-3-Hydroxydecanoyl-[acyl-carrier protein] <=> trans-Dec-2-enoyl-[acp]. (3R)-3-Hydroxydecanoyl-[acyl-carrier protein] <=> trans-Dec-2-enoyl-[acp] + H2O (R04535, EC 4.2.1.59). Catalysed by 3-hydroxyacyl-[acyl-carrier protein] dehydratase / trans-2-decenoyl-[acyl-carrier protein] isomerase: fabA; 3-hydroxyacyl-[acyl-carrier-protein] dehydratase: fabZ.
16. trans-Dec-2-enoyl-[acp] <=> Decanoyl-[acp]. Decanoyl-[acp] + NAD+ <=> trans-Dec-2-enoyl-[acp] + NADH + H+ (R04961, EC 1.3.1.9). Catalysed by enoyl-[acyl-carrier protein] reductase I: fabI. Alternatively: Decanoyl-[acp] + NADP+ <=> trans-Dec-2-enoyl-[acp] + NADPH + H+ (R04962, EC 1.3.1.10). Catalysed by enoyl-[acyl-carrier protein] reductase I: fabI.
17. Decanoyl-[acp] + Malonyl-[acyl-carrier protein] <=> 3-Oxododecanoyl-[acp]. Decanoyl-[acp] + Malonyl-[acyl-carrier protein] <=> 3-Oxododecanoyl-[acp] + CO2 + Acyl-carrier protein (R04963, EC 2.3.1.179, 2.3.1.41). Catalysed by 3-oxoacyl-[acyl-carrier-protein] synthase I: fabB; 3-oxoacyl-[acyl-carrier-protein] synthase II: fabF.
18. 3-Oxododecanoyl-[acp] <=> (3R)-3-Hydroxydodecanoyl-[acyl-carrier protein]. Reaction R04964.
19. (3R)-3-Hydroxydodecanoyl-[acyl-carrier protein] <=> trans-Dodec-2-enoyl-[acp]. (3R)-3-Hydroxydodecanoyl-[acyl-carrier protein] <=> trans-Dodec-2-enoyl-[acp] + H2O (R04965, EC 4.2.1.59). Catalysed by 3-hydroxyacyl-[acyl-carrier protein] dehydratase / trans-2-decenoyl-[acyl-carrier protein] isomerase: fabA; 3-hydroxyacyl-[acyl-carrier-protein] dehydratase: fabZ.
20. trans-Dodec-2-enoyl-[acp] <=> Dodecanoyl-[acyl-carrier protein]. Dodecanoyl-[acyl-carrier protein] + NAD+ <=> trans-Dodec-2-enoyl-[acp] + NADH + H+ (R04724, EC 1.3.1.9). Catalysed by enoyl-[acyl-carrier protein] reductase I: fabI. Alternatively: Dodecanoyl-[acyl-carrier protein] + NADP+ <=> trans-Dodec-2-enoyl-[acp] + NADPH + H+ (R04725, EC 1.3.1.10). Catalysed by enoyl-[acyl-carrier protein] reductase I: fabI.
21. Dodecanoyl-[acyl-carrier protein] + Malonyl-[acyl-carrier protein] <=> 3-Oxotetradecanoyl-[acp]. Dodecanoyl-[acyl-carrier protein] + Malonyl-[acyl-carrier protein] <=> 3-Oxotetradecanoyl-[acp] + CO2 + Acyl-carrier protein (R04726, EC 2.3.1.179, 2.3.1.41). Catalysed by 3-oxoacyl-[acyl-carrier-protein] synthase I: fabB; 3-oxoacyl-[acyl-carrier-protein] synthase II: fabF.
22. 3-Oxotetradecanoyl-[acp] <=> (3R)-3-Hydroxytetradecanoyl-[acyl-carrier protein]. Reaction R04566.
23. (3R)-3-Hydroxytetradecanoyl-[acyl-carrier protein] <=> trans-Tetradec-2-enoyl-[acp]. (3R)-3-Hydroxytetradecanoyl-[acyl-carrier protein] <=> trans-Tetradec-2-enoyl-[acp] + H2O (R04568, EC 4.2.1.59). Catalysed by 3-hydroxyacyl-[acyl-carrier protein] dehydratase / trans-2-decenoyl-[acyl-carrier protein] isomerase: fabA; 3-hydroxyacyl-[acyl-carrier-protein] dehydratase: fabZ.
24. trans-Tetradec-2-enoyl-[acp] <=> Tetradecanoyl-[acp]. Tetradecanoyl-[acp] + NAD+ <=> trans-Tetradec-2-enoyl-[acp] + NADH + H+ (R04966, EC 1.3.1.9). Catalysed by enoyl-[acyl-carrier protein] reductase I: fabI. Alternatively: Tetradecanoyl-[acp] + NADP+ <=> trans-Tetradec-2-enoyl-[acp] + NADPH + H+ (R04967, EC 1.3.1.10). Catalysed by enoyl-[acyl-carrier protein] reductase I: fabI.
25. Tetradecanoyl-[acp] + Malonyl-[acyl-carrier protein] <=> 3-Oxohexadecanoyl-[acp]. Tetradecanoyl-[acp] + Malonyl-[acyl-carrier protein] <=> 3-Oxohexadecanoyl-[acp] + CO2 + Acyl-carrier protein (R04968, EC 2.3.1.179, 2.3.1.41). Catalysed by 3-oxoacyl-[acyl-carrier-protein] synthase I: fabB; 3-oxoacyl-[acyl-carrier-protein] synthase II: fabF.
26. 3-Oxohexadecanoyl-[acp] <=> (3R)-3-Hydroxypalmitoyl-[acyl-carrier protein]. Reaction R04543.
27. (3R)-3-Hydroxypalmitoyl-[acyl-carrier protein] <=> trans-Hexadec-2-enoyl-[acp]. (3R)-3-Hydroxypalmitoyl-[acyl-carrier protein] <=> trans-Hexadec-2-enoyl-[acp] + H2O (R04544, EC 4.2.1.59). Catalysed by 3-hydroxyacyl-[acyl-carrier protein] dehydratase / trans-2-decenoyl-[acyl-carrier protein] isomerase: fabA; 3-hydroxyacyl-[acyl-carrier-protein] dehydratase: fabZ.
28. trans-Hexadec-2-enoyl-[acp] <=> Hexadecanoyl-[acp]. Hexadecanoyl-[acp] + NAD+ <=> trans-Hexadec-2-enoyl-[acp] + NADH + H+ (R04969, EC 1.3.1.9). Catalysed by enoyl-[acyl-carrier protein] reductase I: fabI. Alternatively: Hexadecanoyl-[acp] + NADP+ <=> trans-Hexadec-2-enoyl-[acp] + NADPH + H+ (R04970, EC 1.3.1.10). Catalysed by enoyl-[acyl-carrier protein] reductase I: fabI.

## Reaction sequence 2 (genes listed for only part of it)
1. Palmitoyl-CoA <=> trans-Hexadec-2-enoyl-CoA. Reaction R01279.
2. trans-Hexadec-2-enoyl-CoA <=> (S)-3-Hydroxyhexadecanoyl-CoA. (S)-3-Hydroxyhexadecanoyl-CoA <=> trans-Hexadec-2-enoyl-CoA + H2O (R04738, EC 4.2.1.17). Catalysed by 3-hydroxyacyl-CoA dehydrogenase / enoyl-CoA hydratase / 3-hydroxybutyryl-CoA epimerase: fadJ (IAI47_06130); 3-hydroxyacyl-CoA dehydrogenase / enoyl-CoA hydratase / 3-hydroxybutyryl-CoA epimerase / enoyl-CoA isomerase: fadB (IAI47_18230).
3. (S)-3-Hydroxyhexadecanoyl-CoA <=> 3-Oxopalmitoyl-CoA. (S)-3-Hydroxyhexadecanoyl-CoA + NAD+ <=> 3-Oxopalmitoyl-CoA + NADH + H+ (R04737, EC 1.1.1.35). Catalysed by 3-hydroxyacyl-CoA dehydrogenase / enoyl-CoA hydratase / 3-hydroxybutyryl-CoA epimerase: fadJ; 3-hydroxyacyl-CoA dehydrogenase / enoyl-CoA hydratase / 3-hydroxybutyryl-CoA epimerase / enoyl-CoA isomerase: fadB.
4. 3-Oxopalmitoyl-CoA <=> Tetradecanoyl-CoA + Acetyl-CoA. Tetradecanoyl-CoA + Acetyl-CoA <=> CoA + 3-Oxopalmitoyl-CoA (R03991, EC 2.3.1.16). Catalysed by acetyl-CoA acyltransferase: fadI (IAI47_06125), fadA (IAI47_18235).
5. Tetradecanoyl-CoA <=> trans-Tetradec-2-enoyl-CoA. Reaction R03990.
6. trans-Tetradec-2-enoyl-CoA <=> (S)-3-Hydroxytetradecanoyl-CoA. (S)-3-Hydroxytetradecanoyl-CoA <=> trans-Tetradec-2-enoyl-CoA + H2O (R04740, EC 4.2.1.17). Catalysed by 3-hydroxyacyl-CoA dehydrogenase / enoyl-CoA hydratase / 3-hydroxybutyryl-CoA epimerase: fadJ; 3-hydroxyacyl-CoA dehydrogenase / enoyl-CoA hydratase / 3-hydroxybutyryl-CoA epimerase / enoyl-CoA isomerase: fadB.
7. (S)-3-Hydroxytetradecanoyl-CoA <=> 3-Oxotetradecanoyl-CoA. (S)-3-Hydroxytetradecanoyl-CoA + NAD+ <=> 3-Oxotetradecanoyl-CoA + NADH (R04739, EC 1.1.1.35). Catalysed by 3-hydroxyacyl-CoA dehydrogenase / enoyl-CoA hydratase / 3-hydroxybutyryl-CoA epimerase: fadJ; 3-hydroxyacyl-CoA dehydrogenase / enoyl-CoA hydratase / 3-hydroxybutyryl-CoA epimerase / enoyl-CoA isomerase: fadB.
8. 3-Oxotetradecanoyl-CoA <=> Lauroyl-CoA + Acetyl-CoA. Lauroyl-CoA + Acetyl-CoA <=> CoA + 3-Oxotetradecanoyl-CoA (R03858, EC 2.3.1.16). Catalysed by acetyl-CoA acyltransferase: fadI, fadA.
9. Lauroyl-CoA <=> 2-trans-Dodecenoyl-CoA. Reaction R03857.
10. 2-trans-Dodecenoyl-CoA <=> (S)-3-Hydroxydodecanoyl-CoA. (S)-3-Hydroxydodecanoyl-CoA <=> 2-trans-Dodecenoyl-CoA + H2O (R04170, EC 4.2.1.17). Catalysed by 3-hydroxyacyl-CoA dehydrogenase / enoyl-CoA hydratase / 3-hydroxybutyryl-CoA epimerase: fadJ; 3-hydroxyacyl-CoA dehydrogenase / enoyl-CoA hydratase / 3-hydroxybutyryl-CoA epimerase / enoyl-CoA isomerase: fadB.
11. (S)-3-Hydroxydodecanoyl-CoA <=> 3-Oxododecanoyl-CoA. (S)-3-Hydroxydodecanoyl-CoA + NAD+ <=> 3-Oxododecanoyl-CoA + NADH + H+ (R04741, EC 1.1.1.35). Catalysed by 3-hydroxyacyl-CoA dehydrogenase / enoyl-CoA hydratase / 3-hydroxybutyryl-CoA epimerase: fadJ; 3-hydroxyacyl-CoA dehydrogenase / enoyl-CoA hydratase / 3-hydroxybutyryl-CoA epimerase / enoyl-CoA isomerase: fadB.
12. 3-Oxododecanoyl-CoA <=> Decanoyl-CoA + Acetyl-CoA. Decanoyl-CoA + Acetyl-CoA <=> CoA + 3-Oxododecanoyl-CoA (R04742, EC 2.3.1.16). Catalysed by acetyl-CoA acyltransferase: fadI, fadA.
13. Decanoyl-CoA <=> trans-Dec-2-enoyl-CoA. Reaction R04754.
14. trans-Dec-2-enoyl-CoA <=> (S)-Hydroxydecanoyl-CoA. (S)-Hydroxydecanoyl-CoA <=> trans-Dec-2-enoyl-CoA + H2O (R04744, EC 4.2.1.17). Catalysed by 3-hydroxyacyl-CoA dehydrogenase / enoyl-CoA hydratase / 3-hydroxybutyryl-CoA epimerase: fadJ; 3-hydroxyacyl-CoA dehydrogenase / enoyl-CoA hydratase / 3-hydroxybutyryl-CoA epimerase / enoyl-CoA isomerase: fadB.
15. (S)-Hydroxydecanoyl-CoA <=> 3-Oxodecanoyl-CoA. Reaction R04743.
16. 3-Oxodecanoyl-CoA <=> Octanoyl-CoA + Acetyl-CoA. Octanoyl-CoA + Acetyl-CoA <=> CoA + 3-Oxodecanoyl-CoA (R03778, EC 2.3.1.16). Catalysed by acetyl-CoA acyltransferase: fadI, fadA.
17. Octanoyl-CoA <=> trans-Oct-2-enoyl-CoA. Reaction R03777.
18. trans-Oct-2-enoyl-CoA <=> (S)-3-Hydroxyoctanoyl-CoA. (S)-3-Hydroxyoctanoyl-CoA <=> trans-Oct-2-enoyl-CoA + H2O (R04746, EC 4.2.1.17). Catalysed by 3-hydroxyacyl-CoA dehydrogenase / enoyl-CoA hydratase / 3-hydroxybutyryl-CoA epimerase: fadJ; 3-hydroxyacyl-CoA dehydrogenase / enoyl-CoA hydratase / 3-hydroxybutyryl-CoA epimerase / enoyl-CoA isomerase: fadB.
19. (S)-3-Hydroxyoctanoyl-CoA <=> 3-Oxooctanoyl-CoA. (S)-3-Hydroxyoctanoyl-CoA + NAD+ <=> 3-Oxooctanoyl-CoA + NADH + H+ (R04745, EC 1.1.1.35). Catalysed by 3-hydroxyacyl-CoA dehydrogenase / enoyl-CoA hydratase / 3-hydroxybutyryl-CoA epimerase: fadJ; 3-hydroxyacyl-CoA dehydrogenase / enoyl-CoA hydratase / 3-hydroxybutyryl-CoA epimerase / enoyl-CoA isomerase: fadB.
20. 3-Oxooctanoyl-CoA <=> Hexanoyl-CoA + Acetyl-CoA. Hexanoyl-CoA + Acetyl-CoA <=> CoA + 3-Oxooctanoyl-CoA (R04747, EC 2.3.1.16). Catalysed by acetyl-CoA acyltransferase: fadI, fadA.
21. Hexanoyl-CoA <=> trans-Hex-2-enoyl-CoA. Reaction R04751.
22. trans-Hex-2-enoyl-CoA <=> (S)-Hydroxyhexanoyl-CoA. (S)-Hydroxyhexanoyl-CoA <=> trans-Hex-2-enoyl-CoA + H2O (R04749, EC 4.2.1.17). Catalysed by 3-hydroxyacyl-CoA dehydrogenase / enoyl-CoA hydratase / 3-hydroxybutyryl-CoA epimerase: fadJ; 3-hydroxyacyl-CoA dehydrogenase / enoyl-CoA hydratase / 3-hydroxybutyryl-CoA epimerase / enoyl-CoA isomerase: fadB.
23. (S)-Hydroxyhexanoyl-CoA <=> 3-Oxohexanoyl-CoA. (S)-Hydroxyhexanoyl-CoA + NAD+ <=> 3-Oxohexanoyl-CoA + NADH + H+ (R04748, EC 1.1.1.35). Catalysed by 3-hydroxyacyl-CoA dehydrogenase / enoyl-CoA hydratase / 3-hydroxybutyryl-CoA epimerase: fadJ; 3-hydroxyacyl-CoA dehydrogenase / enoyl-CoA hydratase / 3-hydroxybutyryl-CoA epimerase / enoyl-CoA isomerase: fadB.
24. 3-Oxohexanoyl-CoA <=> Butanoyl-CoA + Acetyl-CoA. Acetyl-CoA + Butanoyl-CoA <=> CoA + 3-Oxohexanoyl-CoA (R01177, EC 2.3.1.16). Catalysed by acetyl-CoA acyltransferase: fadI, fadA.
25. Butanoyl-CoA <=> Crotonoyl-CoA. Reaction R01175.
26. Crotonoyl-CoA <=> (S)-3-Hydroxybutanoyl-CoA. (S)-3-Hydroxybutanoyl-CoA <=> Crotonoyl-CoA + H2O (R03026, EC 4.2.1.17). Catalysed by 3-hydroxyacyl-CoA dehydrogenase / enoyl-CoA hydratase / 3-hydroxybutyryl-CoA epimerase: fadJ; 3-hydroxyacyl-CoA dehydrogenase / enoyl-CoA hydratase / 3-hydroxybutyryl-CoA epimerase / enoyl-CoA isomerase: fadB.
27. (S)-3-Hydroxybutanoyl-CoA <=> Acetoacetyl-CoA. (S)-3-Hydroxybutanoyl-CoA + NAD+ <=> Acetoacetyl-CoA + NADH + H+ (R01975, EC 1.1.1.35). Catalysed by 3-hydroxyacyl-CoA dehydrogenase / enoyl-CoA hydratase / 3-hydroxybutyryl-CoA epimerase: fadJ; 3-hydroxyacyl-CoA dehydrogenase / enoyl-CoA hydratase / 3-hydroxybutyryl-CoA epimerase / enoyl-CoA isomerase: fadB.
28. Acetoacetyl-CoA <=> Acetyl-CoA. 2 Acetyl-CoA <=> CoA + Acetoacetyl-CoA (R00238, EC 2.3.1.16). Catalysed by acetyl-CoA acyltransferase: fadI, fadA.

## Reaction sequence 3 (genes listed for only part of it)
1. GTP <=> Formamidopyrimidine nucleoside triphosphate. GTP + H2O <=> Formamidopyrimidine nucleoside triphosphate (R00428, EC 3.5.4.16). Catalysed by GTP cyclohydrolase IA: folE (IAI47_06720).
2. Formamidopyrimidine nucleoside triphosphate <=> 2,5-Diaminopyrimidine nucleoside triphosphate. Formamidopyrimidine nucleoside triphosphate + H2O <=> 2,5-Diaminopyrimidine nucleoside triphosphate + Formate (R05046, EC 3.5.4.16). Catalysed by GTP cyclohydrolase IA: folE.
3. 2,5-Diaminopyrimidine nucleoside triphosphate <=> 2,5-Diamino-6-(5'-triphosphoryl-3',4'-trihydroxy-2'-oxopentyl)-amino-4-oxopyrimidine (R05048, EC 3.5.4.16). Catalysed by GTP cyclohydrolase IA: folE.
4. 2,5-Diamino-6-(5'-triphosphoryl-3',4'-trihydroxy-2'-oxopentyl)-amino-4-oxopyrimidine <=> 7,8-Dihydroneopterin 3'-triphosphate. 7,8-Dihydroneopterin 3'-triphosphate + H2O <=> 2,5-Diamino-6-(5'-triphosphoryl-3',4'-trihydroxy-2'-oxopentyl)-amino-4-oxopyrimidine (R04639, EC 3.5.4.16). Catalysed by GTP cyclohydrolase IA: folE.
5. 7,8-Dihydroneopterin 3'-triphosphate <=> Dihydroneopterin phosphate. 7,8-Dihydroneopterin 3'-triphosphate + H2O <=> Dihydroneopterin phosphate + Diphosphate (R04638, EC 3.6.1.67). Catalysed by dihydroneopterin triphosphate diphosphatase: nudB (IAI47_08430).
6. Dihydroneopterin phosphate <=> 7,8-Dihydroneopterin. Reaction R04621.
7. 7,8-Dihydroneopterin <=> 6-(Hydroxymethyl)-7,8-dihydropterin. 7,8-Dihydroneopterin <=> Glycolaldehyde + 6-(Hydroxymethyl)-7,8-dihydropterin (R03504, EC 4.1.2.25). Catalysed by 7,8-dihydroneopterin aldolase/epimerase/oxygenase: folB (IAI47_03075).
8. 6-(Hydroxymethyl)-7,8-dihydropterin <=> 6-Hydroxymethyl-7,8-dihydropterin diphosphate. ATP + 6-(Hydroxymethyl)-7,8-dihydropterin <=> AMP + 6-Hydroxymethyl-7,8-dihydropterin diphosphate (R03503, EC 2.7.6.3). Catalysed by 2-amino-4-hydroxy-6-hydroxymethyldihydropteridine diphosphokinase: folK (IAI47_15650).
9. From the product of step 7: 6-(Hydroxymethyl)-7,8-dihydropterin <=> Dihydropteroate. 6-(Hydroxymethyl)-7,8-dihydropterin + 4-Aminobenzoate <=> Dihydropteroate + H2O (R03066, EC 2.5.1.15). Catalysed by dihydropteroate synthase: folP (IAI47_17060).
10. From the product of step 8: 6-Hydroxymethyl-7,8-dihydropterin diphosphate <=> Dihydropteroate. 6-Hydroxymethyl-7,8-dihydropterin diphosphate + 4-Aminobenzoate <=> Diphosphate + Dihydropteroate (R03067, EC 2.5.1.15). Catalysed by dihydropteroate synthase: folP.
11. Dihydropteroate <=> Dihydrofolate. ATP + Dihydropteroate + L-Glutamate <=> ADP + Orthophosphate + Dihydrofolate (R02237, EC 6.3.2.12, 6.3.2.17). Catalysed by dihydrofolate synthase / folylpolyglutamate synthase: folC (IAI47_06260).
12. Dihydrofolate <=> Tetrahydrofolate. Tetrahydrofolate + NAD+ <=> Dihydrofolate + NADH + H+ (R00936, EC 1.5.1.3). Catalysed by dihydrofolate reductase: folA (IAI47_16105). Alternatively: Tetrahydrofolate + NADP+ <=> Dihydrofolate + NADPH + H+ (R00939, EC 1.5.1.3). Catalysed by dihydrofolate reductase: folA.

## Reaction sequence 4
1. Pyruvate <=> (S)-2-Acetolactate. (S)-2-Acetolactate + CO2 <=> 2 Pyruvate (R00226, EC 2.2.1.6). Catalysed by acetolactate synthase I/II/III large subunit: IAI47_01020, alsS (IAI47_21745); acetolactate synthase I/III small subunit: ilvN (IAI47_15985); acetolactate synthase II small subunit: ilvM (IAI47_01025).
2. (S)-2-Acetolactate <=> 3-Hydroxy-3-methyl-2-oxobutanoic acid (R05071, EC 1.1.1.86). Catalysed by ketol-acid reductoisomerase: ilvC (IAI47_01050).
3. 3-Hydroxy-3-methyl-2-oxobutanoic acid => (R)-2,3-Dihydroxy-3-methylbutanoate. (R)-2,3-Dihydroxy-3-methylbutanoate + NADP+ <=> 3-Hydroxy-3-methyl-2-oxobutanoic acid + NADPH + H+ (R04440, EC 1.1.1.86). Catalysed by ketol-acid reductoisomerase: ilvC.
  Alternative to steps 2-3: (S)-2-Acetolactate => (R)-2,3-Dihydroxy-3-methylbutanoate. (R)-2,3-Dihydroxy-3-methylbutanoate + NADP+ <=> (S)-2-Acetolactate + NADPH + H+ (R04439, EC 1.1.1.86). Catalysed by ketol-acid reductoisomerase: ilvC.
4. (R)-2,3-Dihydroxy-3-methylbutanoate <=> 3-Methyl-2-oxobutanoic acid. (R)-2,3-Dihydroxy-3-methylbutanoate <=> 3-Methyl-2-oxobutanoic acid + H2O (R04441, EC 4.2.1.9). Catalysed by dihydroxy-acid dehydratase: ilvD (IAI47_01035).
5. 3-Methyl-2-oxobutanoic acid <=> L-Valine. L-Valine + 2-Oxoglutarate <=> 3-Methyl-2-oxobutanoic acid + L-Glutamate (R01214, EC 2.6.1.42). Catalysed by branched-chain amino acid aminotransferase: IAI47_01030.
6. New starting compound: 2-Oxobutanoate <=> (S)-2-Aceto-2-hydroxybutanoate. Pyruvate + 2-Oxobutanoate <=> (S)-2-Aceto-2-hydroxybutanoate + CO2 (R08648, EC 2.2.1.6). Catalysed by acetolactate synthase I/II/III large subunit: IAI47_01020, alsS; acetolactate synthase I/III small subunit: ilvN; acetolactate synthase II small subunit: ilvM.
7. (S)-2-Aceto-2-hydroxybutanoate <=> (R)-3-Hydroxy-3-methyl-2-oxopentanoate (R05069, EC 1.1.1.86). Catalysed by ketol-acid reductoisomerase: ilvC.
8. (R)-3-Hydroxy-3-methyl-2-oxopentanoate => (R)-2,3-Dihydroxy-3-methylpentanoate. (R)-2,3-Dihydroxy-3-methylpentanoate + NADP+ <=> (R)-3-Hydroxy-3-methyl-2-oxopentanoate + NADPH + H+ (R05068, EC 1.1.1.86). Catalysed by ketol-acid reductoisomerase: ilvC.
9. (R)-2,3-Dihydroxy-3-methylpentanoate <=> (S)-3-Methyl-2-oxopentanoic acid. (R)-2,3-Dihydroxy-3-methylpentanoate <=> (S)-3-Methyl-2-oxopentanoic acid + H2O (R05070, EC 4.2.1.9). Catalysed by dihydroxy-acid dehydratase: ilvD.
10. (S)-3-Methyl-2-oxopentanoic acid <=> L-Isoleucine. L-Isoleucine + 2-Oxoglutarate <=> (S)-3-Methyl-2-oxopentanoic acid + L-Glutamate (R02199, EC 2.6.1.42). Catalysed by branched-chain amino acid aminotransferase: IAI47_01030.

## Reaction sequence 5
1. 5-Phospho-alpha-D-ribose 1-diphosphate + L-Glutamine <=> 5-Phosphoribosylamine. 5-Phosphoribosylamine + Diphosphate + L-Glutamate <=> L-Glutamine + 5-Phospho-alpha-D-ribose 1-diphosphate + H2O (R01072, EC 2.4.2.14). Catalysed by amidophosphoribosyltransferase: purF (IAI47_06275).
2. 5-Phosphoribosylamine <=> 5'-Phosphoribosylglycinamide. ATP + 5-Phosphoribosylamine + Glycine <=> ADP + Orthophosphate + 5'-Phosphoribosylglycinamide (R04144, EC 6.3.4.13). Catalysed by phosphoribosylamine---glycine ligase: purD (IAI47_18045).
3. 5'-Phosphoribosylglycinamide <=> 5'-Phosphoribosyl-N-formylglycinamide. 10-Formyltetrahydrofolate + 5'-Phosphoribosylglycinamide <=> Tetrahydrofolate + 5'-Phosphoribosyl-N-formylglycinamide (R04325, EC 2.1.2.2). Catalysed by phosphoribosylglycinamide formyltransferase 1: purN (IAI47_05175).
4. 5'-Phosphoribosyl-N-formylglycinamide <=> 2-(Formamido)-N1-(5'-phosphoribosyl)acetamidine. ATP + 5'-Phosphoribosyl-N-formylglycinamide + L-Glutamine + H2O <=> ADP + Orthophosphate + 2-(Formamido)-N1-(5'-phosphoribosyl)acetamidine + L-Glutamate (R04463, EC 6.3.5.3). Catalysed by phosphoribosylformylglycinamidine synthase: purL (IAI47_04930).
5. 2-(Formamido)-N1-(5'-phosphoribosyl)acetamidine <=> Aminoimidazole ribotide. ATP + 2-(Formamido)-N1-(5'-phosphoribosyl)acetamidine <=> ADP + Orthophosphate + Aminoimidazole ribotide (R04208, EC 6.3.3.1). Catalysed by phosphoribosylformylglycinamidine cyclo-ligase: purM (IAI47_05180).
6. Aminoimidazole ribotide <=> 5-Carboxyamino-1-(5-phospho-D-ribosyl)imidazole. ATP + Aminoimidazole ribotide + HCO3- <=> ADP + Orthophosphate + 5-Carboxyamino-1-(5-phospho-D-ribosyl)imidazole (R07404, EC 6.3.4.18). Catalysed by 5-(carboxyamino)imidazole ribonucleotide synthase: purK (IAI47_14355).
7. 5-Carboxyamino-1-(5-phospho-D-ribosyl)imidazole <=> 1-(5-Phospho-D-ribosyl)-5-amino-4-imidazolecarboxylate (R07405, EC 5.4.99.18). Catalysed by 5-(carboxyamino)imidazole ribonucleotide mutase: purE (IAI47_14350).
8. 1-(5-Phospho-D-ribosyl)-5-amino-4-imidazolecarboxylate <=> 1-(5'-Phosphoribosyl)-5-amino-4-(N-succinocarboxamide)-imidazole. ATP + 1-(5-Phospho-D-ribosyl)-5-amino-4-imidazolecarboxylate + L-Aspartate <=> ADP + Orthophosphate + 1-(5'-Phosphoribosyl)-5-amino-4-(N-succinocarboxamide)-imidazole (R04591, EC 6.3.2.6). Catalysed by phosphoribosylaminoimidazole-succinocarboxamide synthase: purC (IAI47_05275).
9. 1-(5'-Phosphoribosyl)-5-amino-4-(N-succinocarboxamide)-imidazole <=> 1-(5'-Phosphoribosyl)-5-amino-4-imidazolecarboxamide. 1-(5'-Phosphoribosyl)-5-amino-4-(N-succinocarboxamide)-imidazole <=> Fumarate + 1-(5'-Phosphoribosyl)-5-amino-4-imidazolecarboxamide (R04559, EC 4.3.2.2). Catalysed by adenylosuccinate lyase: purB (IAI47_11925).
10. 1-(5'-Phosphoribosyl)-5-amino-4-imidazolecarboxamide <=> 1-(5'-Phosphoribosyl)-5-formamido-4-imidazolecarboxamide. 10-Formyltetrahydrofolate + 1-(5'-Phosphoribosyl)-5-amino-4-imidazolecarboxamide <=> Tetrahydrofolate + 1-(5'-Phosphoribosyl)-5-formamido-4-imidazolecarboxamide (R04560, EC 2.1.2.3). Catalysed by phosphoribosylaminoimidazolecarboxamide formyltransferase / IMP cyclohydrolase: purH (IAI47_18040).
11. 1-(5'-Phosphoribosyl)-5-formamido-4-imidazolecarboxamide <=> IMP. IMP + H2O <=> 1-(5'-Phosphoribosyl)-5-formamido-4-imidazolecarboxamide (R01127, EC 3.5.4.10). Catalysed by phosphoribosylaminoimidazolecarboxamide formyltransferase / IMP cyclohydrolase: purH.

## Reaction sequence 6
1. L-Glutamate <=> L-Glutamyl-tRNA(Glu). tRNA(Glu) + L-Glutamate + ATP <=> L-Glutamyl-tRNA(Glu) + Diphosphate + AMP (R05578, EC 6.1.1.17). Catalysed by glutamyl-tRNA synthetase: gltX (IAI47_05505).
2. L-Glutamyl-tRNA(Glu) <=> (S)-4-Amino-5-oxopentanoate. L-Glutamyl-tRNA(Glu) + NADPH + H+ <=> (S)-4-Amino-5-oxopentanoate + tRNA(Glu) + NADP+ (R04109, EC 1.2.1.70). Catalysed by glutamyl-tRNA reductase: hemA (IAI47_11275).
3. (S)-4-Amino-5-oxopentanoate <=> 5-Aminolevulinate. 5-Aminolevulinate <=> (S)-4-Amino-5-oxopentanoate (R02272, EC 5.4.3.8). Catalysed by glutamate-1-semialdehyde 2,1-aminomutase: hemL (IAI47_15590).
4. 5-Aminolevulinate <=> Porphobilinogen. 2 5-Aminolevulinate <=> Porphobilinogen + 2 H2O (R00036, EC 4.2.1.24). Catalysed by porphobilinogen synthase: hemB (IAI47_01425).
5. Porphobilinogen <=> Hydroxymethylbilane. 4 Porphobilinogen + H2O <=> Hydroxymethylbilane + 4 Ammonia (R00084, EC 2.5.1.61). Catalysed by hydroxymethylbilane synthase: hemC (IAI47_18425).
6. Hydroxymethylbilane <=> Uroporphyrinogen III. Hydroxymethylbilane <=> Uroporphyrinogen III + H2O (R03165, EC 4.2.1.75). Catalysed by uroporphyrinogen-III synthase: hemD (IAI47_18430).
7. Uroporphyrinogen III <=> Coproporphyrinogen III. Uroporphyrinogen III <=> Coproporphyrinogen III + 4 CO2 (R03197, EC 4.1.1.37). Catalysed by uroporphyrinogen decarboxylase: hemE (IAI47_18070).
8. Coproporphyrinogen III <=> Protoporphyrinogen IX. Coproporphyrinogen III + Oxygen <=> Protoporphyrinogen IX + 2 CO2 + 2 H2O (R03220, EC 1.3.3.3). Catalysed by coproporphyrinogen III oxidase: hemF (IAI47_05360). Alternatively: Coproporphyrinogen III + 2 S-Adenosyl-L-methionine <=> Protoporphyrinogen IX + 2 CO2 + 2 L-Methionine + 2 5'-Deoxyadenosine (R06895, EC 1.3.98.3). Catalysed by oxygen-independent coproporphyrinogen III oxidase: hemN (IAI47_00445).
9. Protoporphyrinogen IX <=> Protoporphyrin. Protoporphyrinogen IX + 3 Quinone <=> Protoporphyrin + 3 Hydroquinone (R09489, EC 1.3.5.3). Catalysed by menaquinone-dependent protoporphyrinogen oxidase: hemG (IAI47_18210).
10. Protoporphyrin <=> Heme. Protoporphyrin + Fe2+ <=> Heme + 2 H+ (R00310, EC 4.98.1.1). Catalysed by protoporphyrin/coproporphyrin ferrochelatase: hemH (IAI47_14440), hemH (IAI47_21065).

## Reaction sequence 7 (genes listed for only part of it)
1. L-Aspartate <=> 4-Phospho-L-aspartate. ATP + L-Aspartate <=> ADP + 4-Phospho-L-aspartate (R00480, EC 2.7.2.4). Catalysed by aspartate kinase: lysC (IAI47_17960); bifunctional aspartokinase / homoserine dehydrogenase 1: thrA (IAI47_16215).
2. 4-Phospho-L-aspartate <=> L-Aspartate 4-semialdehyde. L-Aspartate 4-semialdehyde + Orthophosphate + NADP+ <=> 4-Phospho-L-aspartate + NADPH + H+ (R02291, EC 1.2.1.11). Catalysed by aspartate-semialdehyde dehydrogenase: asd (IAI47_01675).
3. L-Aspartate 4-semialdehyde <=> L-Homoserine. L-Homoserine + NAD+ <=> L-Aspartate 4-semialdehyde + NADH + H+ (R01773, EC 1.1.1.3). Catalysed by bifunctional aspartokinase / homoserine dehydrogenase 1: thrA. Alternatively: L-Homoserine + NADP+ <=> L-Aspartate 4-semialdehyde + NADPH + H+ (R01775, EC 1.1.1.3). Catalysed by bifunctional aspartokinase / homoserine dehydrogenase 1: thrA.
4. L-Homoserine <=> O-Succinyl-L-homoserine. Succinyl-CoA + L-Homoserine <=> CoA + O-Succinyl-L-homoserine (R01777, EC 2.3.1.46). Catalysed by homoserine O-succinyltransferase/O-acetyltransferase: metA (IAI47_18015).
5. O-Succinyl-L-homoserine <=> L-Cystathionine. O-Succinyl-L-homoserine + L-Cysteine <=> L-Cystathionine + Succinate (R03260, EC 2.5.1.48). Catalysed by cystathionine gamma-synthase: metB (IAI47_00880).
6. From the product of step 3: L-Homoserine <=> O-Phospho-L-homoserine. ATP + L-Homoserine <=> ADP + O-Phospho-L-homoserine (R01771, EC 2.7.1.39). Catalysed by homoserine kinase: thrB (IAI47_16210).
7. O-Phospho-L-homoserine <=> L-Cystathionine. Reaction R13363.
8. L-Cystathionine <=> L-Homocysteine. L-Cystathionine + H2O <=> L-Homocysteine + Ammonia + Pyruvate (R01286, EC 4.4.1.13). Catalysed by cysteine-S-conjugate beta-lyase: metC (IAI47_03215).
9. L-Homocysteine <=> L-Methionine. 5-Methyltetrahydrofolate + L-Homocysteine <=> Tetrahydrofolate + L-Methionine (R00946, EC 2.1.1.13). Catalysed by 5-methyltetrahydrofolate--homocysteine methyltransferase: metH (IAI47_17990). Alternatively: 5-Methyltetrahydropteroyltri-L-glutamate + L-Homocysteine <=> Tetrahydropteroyltri-L-glutamate + L-Methionine (R04405, EC 2.1.1.14). Catalysed by 5-methyltetrahydropteroyltriglutamate--homocysteine methyltransferase: metE (IAI47_18310).

Name of this pathway: Metabolic pathways - Pantoea sp. MT58
KEGG pathway pamt01100
Class: Pathway map
